AGORA2 Bacillus cereus Rock1 15: Miscellaneous
Organism: Bacillus cereus Rock1 15
20 reactions and 54 genes.

reaction | equation | compartment | EC | gene rule | PMID
alpha-amino acid:NADP+ oxidoreductase (deaminating) | alpha-Amino acid + H2O + NADP+ <=> 2-Oxocarboxylate + NADPH + Ammonium | cytosol | - | BCERE0018_RS19855 or WP_000171355.1 | -
L-amino-aicd:NAD+ oxidoreductase (deaminating) | H2O + L-2-Amino acid + NAD+ <=> 2-Oxocarboxylate + NADH + Ammonium | cytosol | - | WP_000171355.1 or BCERE0018_RS19855 | -
2-Oxo-acid carboxy-lyase | 2-Oxocarboxylate + H+ <=> Aldehyde + CO2 | cytosol | - | BCERE0018_RS11275 | -
primary_alcohol:NAD+ oxidoreductase | Primary alcohol + NAD+ <=> Aldehyde + H+ + NADH | cytosol | - | BCERE0018_RS20900 or WP_000438849.1 or BCERE0018_RS12200 or BCERE0018_RS10220 or WP_000645272.1 or WP_001214238.1 or WP_000644507.1 | -
D-Amino acid:pyruvate aminotransferase | D-Amino acid + H+ + Pyruvate <=> 2-Oxocarboxylate + D-alanine | cytosol | - | WP_000643833.1 or WP_000312927.1 | -
ADP:alpha-D-aldose-1-phosphate adenylyltransferase | ADP + beta-L-Aldose 1-phosphate <=> ADP-aldose + phosphate | cytosol | - | WP_000029492.1 | -
Amide hydrolase | Amide + H2O <=> R total + Ammonium | cytosol | - | (BCERE0018_RS10360 or WP_001067758.1 or BCERE0018_RS02045 or WP_000436702.1) or (WP_000337597.1 or WP_000285236.1 or BCERE0018_RS10940 or BCERE0018_RS04655) or (BCERE0018_RS14140 or WP_000844655.1 or BCERE0018_RS12695 or WP_000346251.1 or BCERE0018_RS15240 or WP_000768743.1) | -
cyclic 2,3-diphosphoglycerate synthase | 2,3-bisphosphonato-D-glycerate(5-) + ATP + H+ <=> ADP + Cyclic 2,3-bisphospho-D-glycerate + phosphate | cytosol | - | WP_000488386.1 or BCERE0018_RS00680 | -
2-Deoxyribonucleoside triphosphate:oxydized-thioredoxin 2-oxidoreductase | 2-Deoxyribonucleoside triphosphate + H2O + Oxidized thioredoxin <=> Ribonucleoside triphosphate + Reduced thioredoxin | cytosol | - | WP_000940065.1 | -
D-Glyceraldehyde 3-phosphate phosphatase | L-arginine + Glyceraldehyde 3-phosphate <=> H+ + L-N2-(2-Carboxyethyl)arginine + phosphate | cytosol | - | BCERE0018_RS25370 or WP_000411274.1 or WP_000413254.1 or BCERE0018_RS24865 | -
Carboxylic Acid Dissociation | CO2 + H2O <=> H+ + Bicarbonate | cytosol | 4.2.1.1 | WP_000838159.1 or BCERE0018_RS14625 or BCERE0018_RS23005 or WP_001086256.1 | -
Peptidylproline Cis-Trans-Isomerase | Peptidylproline-(Omega=0) <=> Peptidylproline-(Omega=180) | cytosol | 5.2.1.8 | WP_000727348.1 or WP_002164522.1 | -
S-Adenosyl-L-Methionine:tRNA Guanine N7-Methyltransferase; | tRNA-Containing-N7-Methylguanine + S-Adenosyl-L-homocysteine + H+ <=> tRNA-Guanine + S-Adenosyl-L-methionine | cytosol | 2.1.1.33 | WP_000241633.1 | -
alcohol:NAD+ oxidoreductase | 2-Hydroxymethylnaphthalene + NAD+ <=> 2-Naphthaldehyde + H+ + NADH | cytosol | - | WP_001214238.1 or WP_000644507.1 or BCERE0018_RS10220 or WP_000645272.1 or WP_000438849.1 or BCERE0018_RS12200 or BCERE0018_RS20900 | -
alcohol:NAD+ oxidoreductase | 1-Hydroxymethylnaphthalene + NAD+ <=> 1-Naphthaldehyde + H+ + NADH | cytosol | - | WP_001214238.1 or WP_000644507.1 or BCERE0018_RS12200 or WP_000438849.1 or BCERE0018_RS20900 or BCERE0018_RS10220 or WP_000645272.1 | -
[Acetyl-CoA carboxylase] phosphate phosphohydrolase | [Acetyl-CoA carboxylase] phosphate + H2O <=> [Acetyl-CoA carboxylase] + H+ + phosphate | cytosol | - | WP_000437821.1 or WP_000832373.1 | -
Peroxidase (Multiple Substrates) | Hydrogen peroxide + methanol => formaldehyde + 2 H2O | cytosol | 1.11.1.21, 1.11.1.6, 1.11.1.7 | BCERE0018_RS13995 or BCERE0018_RS04050 or WP_001003610.1 or BCERE0018_RS22890 or WP_001069200.1 or BCERE0018_RS22895 or WP_033666645.1 or BCERE0018_RS05310 | -
Secondary_alcohol:NAD+ oxidoreductase | Secondary alcohol + NAD+ <=> H+ + Ketone + NADH | cytosol | - | BCERE0018_RS10220 or WP_000645272.1 or WP_000438849.1 or BCERE0018_RS12200 or BCERE0018_RS20900 or WP_000644507.1 or WP_001214238.1 | -
CTP:D-Tagatose 6-Phosphate 1-Phosphotransferase | D-tagatofuranose 6-phosphate(2-) + CTP <=> D-tagatofuranose 1,6-bisphosphate(4-) + CDP + H+ | cytosol | - | BCERE0018_RS00045 or BCERE0018_RS00050 or WP_000148218.1 | -
ITP:D-Tagatose 6-Phosphate 1-Phosphotransferase | D-tagatofuranose 6-phosphate(2-) + ITP(3-) <=> D-tagatofuranose 1,6-bisphosphate(4-) + H+ + IDP(3-) | cytosol | - | WP_000148218.1 or BCERE0018_RS00045 or BCERE0018_RS00050 | -

Genes: BCERE0018_RS19855, WP_000171355.1, WP_000029492.1, BCERE0018_RS10360, WP_001067758.1, BCERE0018_RS02045, WP_000436702.1, WP_000337597.1, WP_000285236.1, BCERE0018_RS10940, BCERE0018_RS04655, BCERE0018_RS14140, WP_000844655.1, BCERE0018_RS12695, WP_000346251.1, BCERE0018_RS15240, WP_000768743.1, WP_000488386.1, BCERE0018_RS00680, WP_000940065.1, BCERE0018_RS25370, WP_000411274.1, WP_000413254.1, BCERE0018_RS24865, WP_000838159.1, BCERE0018_RS14625, BCERE0018_RS23005, WP_001086256.1, WP_000727348.1, WP_002164522.1, WP_000241633.1, BCERE0018_RS11275, WP_001214238.1, WP_000644507.1, BCERE0018_RS10220, WP_000645272.1, WP_000438849.1, BCERE0018_RS12200, BCERE0018_RS20900, WP_000437821.1, WP_000832373.1, BCERE0018_RS13995, BCERE0018_RS04050, WP_001003610.1, BCERE0018_RS22890, WP_001069200.1, BCERE0018_RS22895, WP_033666645.1, BCERE0018_RS05310, WP_000643833.1, WP_000312927.1, BCERE0018_RS00045, BCERE0018_RS00050, WP_000148218.1